Organism: Saccharomyces cerevisiae S288C
Source: YMDB

Reactions of these enzymes among the pathway's metabolites
1. PA(15:1(9Z)/15:1(11Z)) + Hydrogen Ion + Cytidine triphosphate => Pyrophosphate + CDP-DG(15:1(9Z)/15:1(11Z)); enzyme: Phosphatidate cytidylyltransferase (CDS1), Phosphatidate cytidylyltransferase, mitochondrial (TAM41)
2. CDP-DG(15:1(9Z)/15:1(11Z)) + Glycerol 3-phosphate => PGP(15:1(9Z)/15:1(11Z)) + Hydrogen Ion + Cytidine monophosphate; enzyme: CDP-diacylglycerol--glycerol-3-phosphate 3-phosphatidyltransferase (PGS1)
3. PGP(15:1(9Z)/15:1(11Z)) + Water => Phosphate + PG(15:1(9Z)/15:1(11Z)); enzyme: Phosphatidylglycerophosphatase GEP4, mitochondrial (GEP4)
4. PG(15:1(9Z)/15:1(11Z)) + CDP-DG(16:0/16:0) => Cytidine monophosphate + Hydrogen Ion + CL(15:1(9Z)/15:1(11Z)/18:1(9Z)/22:1(11Z)); enzyme: Cardiolipin synthase (CRD1)
5. CL(15:1(9Z)/15:1(11Z)/18:1(9Z)/22:1(11Z)) => 1-MLCL(0:0/16:0/16:0/16:0); enzyme: Cld1p (N1P9W4)
6. 2-MLCL(16:0/16:0/16:0/0:0) => CL(15:1(9Z)/15:1(11Z)/18:1(9Z)/22:1(11Z)); enzyme: Taz1p (N1NWI7)

Proteins
Probable 1-acyl-sn-glycerol-3-phosphate acyltransferase (SLC1, YDL052C, P33333); Glycerol-3-phosphate O-acyltransferase 1 (GPT1, YBL011W, P32784); Glycerol-3-phosphate O-acyltransferase 2 (GPT2, YKR067W, P36148); Lysophospholipid acyltransferase (ALE1, YOR175C, Q08548); CDP-diacylglycerol--glycerol-3-phosphate 3-phosphatidyltransferase (PGS1, YCL004W, P25578); Phosphatidate cytidylyltransferase (CDS1, YBR029C, P38221); Cardiolipin synthase (CRD1, YDL142C, Q07560); Lipase 5 (TGL5, YOR081C, Q12043); Lipase 4 (TGL4, YKR089C, P36165); Phosphatidylglycerophosphatase GEP4, mitochondrial (GEP4, YHR100C, P38812); Taz1p (N1NWI7); Cld1p (N1P9W4); Mitochondrial distribution and morphology protein 35 (MDM35, YKL053C-A, O60200); Mitochondrial distribution and morphology protein 10 (MDM10, YAL010C, P18409); Maintenance of mitochondrial morphology protein 1 (MMM1, YLL006W, P41800); Mitochondrial distribution and morphology protein 34 (MDM34, YGL219C, P53083); Phosphatidate cytidylyltransferase, mitochondrial (TAM41, YGR046W, P53230); Protein UPS1, mitochondrial (UPS1, YLR193C, Q05776); Lysophosphatidic acid:oleoyl-CoA acyltransferase 1 (LOA1, YPR139C, Q06508); Mitochondrial distribution and morphology protein 12 (MDM12, YOL009C, Q92328)

Metabolites
Coenzyme A; Glycerol 3-phosphate; Pyrophosphate; LPA(16:0/0:0); Cytidine triphosphate; Palmityl-CoA; Dihydroxyacetone phosphate; Cytidine monophosphate; NADPH; NADP; hexadec-2-enoyl-CoA; palmitoyl-CoA; hydron; water; phosphate; PA(16:0/16:1(9Z)); CL(15:1(9Z)/15:1(11Z)/18:1(9Z)/22:1(11Z)); 1-MLCL(0:0/16:0/16:0/16:0); 2-MLCL(16:0/16:0/16:0/0:0); CDP-DG(15:1(9Z)/15:1(11Z)); CDP-DG(16:0/16:0); PA(15:1(9Z)/15:1(11Z)); PGP(15:1(9Z)/15:1(11Z)); PG(15:1(9Z)/15:1(11Z)); Glycerone phosphate

Pathway: Cardiolipin Biosynthesis CL(15:1(9Z)/15:1(11Z)/18:1(9Z)/22:1(11Z)) (PW012193)